Propanoate metabolism in Bacillus timonensis 10403023
Subsystem of AGORA 1.03 Bacillus timonensis 10403023, a genome-scale metabolic model of Bacillus timonensis 10403023. It holds 15 reactions and 24 genes.

reaction | equation | compartment | EC | gene rule | PMID
2-Hydroxybutyrate:NAD+ Oxidoreductase | 2-Hydroxybutyrate + NAD+ <-> 2-Oxobutanoate + H+ + NADH | cytosol | 1.1.1.27 | g.23344.CDS.1427 | -
2-Oxobutanoate formate lyase | 2-Oxobutanoate + CoA -> Formate + Propanoyl-CoA | cytosol | 2.3.1, 2.3.1.54 | g.23344.CDS.3432 | -
2-Methylcitrate Synthase | H2O + Oxaloacetate + Propanoyl-CoA -> 2-methylcitrate(3-) + CoA + H+ | cytosol | 2.3.3.5 | g.23344.CDS.1308 | -
Phosphate acetyltransferase | phosphate + Propanoyl-CoA -> CoA + Propanoyl phosphate | cytosol | 2.3.1.222, 2.3.1.8 | g.23344.CDS.2142 | -
Propionate kinase | ADP + Propanoyl phosphate <-> ATP + propionate | cytosol | 2.7.2.15 | g.23344.CDS.3269 | -
Acetate Coenzyme A Ligase (ADP-Forming) | ATP + CoA + propionate -> ADP + phosphate + Propanoyl-CoA | cytosol | 6.2.1.13 | (g.23344.CDS.2014 or g.23344.CDS.3139) and unknown gene | -
S 2 Methyl 3 oxopropanoyl CoA pyruvate carboxyltransferase | (S)-methylmalonyl-CoA(5-) + pyruvate <-> Oxaloacetate + Propanoyl-CoA | cytosol | - | g.23344.CDS.713 | -
Malonyl CoA pyruvate carboxytransferase | Malonyl-CoA + pyruvate <-> Acetyl-CoA + Oxaloacetate | cytosol | - | g.23344.CDS.713 | -
Acetoacetyl Coenzyme A:Acetate Coa-Transferase | acetoacetate + ATP + CoA -> Acetoacetyl-CoA + AMP + Diphosphate | cytosol | 6.2.1.16 | g.23344.CDS.3495 or ((g.23344.CDS.3117 or g.23344.CDS.1970 or g.23344.CDS.2292 or g.23344.CDS.1946 or g.23344.CDS.1483 or g.23344.CDS.1835 or g.23344.CDS.858) and unknown gene) | -
2-Methylisocitrate Dehydratase | (Z)-but-2-ene-1,2,3-tricarboxylate + H2O <-> (2S,3R)-3-hydroxybutane-1,2,3-tricarboxylate | cytosol | 4.2.1.99 | g.23344.CDS.319 | -
methylisocitrate lyase | (2S,3R)-3-hydroxybutane-1,2,3-tricarboxylate <-> pyruvate + Succinate | cytosol | 4.1.3.30 | g.23344.CDS.1772 | -
Methylmalonyl-CoA mutase | Succinyl-CoA <-> (R)-methylmalonyl-CoA(5-) | cytosol | - | g.23344.CDS.2503 or g.23344.CDS.4456 or g.23344.CDS.4445 | -
methylmalonyl-CoA epimerase | (R)-methylmalonyl-CoA(5-) <-> (S)-methylmalonyl-CoA(5-) | cytosol | 5.1.99.1 | g.23344.CDS.4263 | -
(S)-Methylmalonyl-CoA hydrolase | H2O + (S)-methylmalonyl-CoA(5-) -> Methylmalonate + CoA + H+ | cytosol | - | g.23344.CDS.739 | -
3-Oxopropanoate:NADP+ oxidoreductase (decarboxylating, CoA-acetylating) | CoA + 3-oxopropanoate + NADP+ <-> H+ + Malonyl-CoA + NADPH | cytosol | - | g.23344.CDS.733 | -

Genes: g.23344.CDS.1427, g.23344.CDS.3495, g.23344.CDS.3117, g.23344.CDS.1970, g.23344.CDS.2292, g.23344.CDS.1946, g.23344.CDS.1483, g.23344.CDS.1835, g.23344.CDS.858, g.23344.CDS.2014, g.23344.CDS.3139, g.23344.CDS.713, g.23344.CDS.1772, g.23344.CDS.1308, g.23344.CDS.319, g.23344.CDS.739, g.23344.CDS.4263, g.23344.CDS.2503, g.23344.CDS.4456, g.23344.CDS.4445, g.23344.CDS.733, g.23344.CDS.3432, g.23344.CDS.3269, g.23344.CDS.2142